AGORA2 Cutibacterium acnes HL046PA1: Reactions with no subsystem
Organism: Cutibacterium acnes HL046PA1
23 reactions and 54 genes.

- ADP [cytosol] + 4 H+ [extracellular space] + phosphate [cytosol] -> ATP [cytosol] + H2O [cytosol] + 3 H+ [cytosol]. ATP synthase (four protons for one ATP) (EC 3.6.3.14), encoded by unknown gene and HMPREF9592_RS05335 and HMPREF9592_RS05300 and (WP_002516827.1 or HMPREF9592_RS05295) and HMPREF9592_RS05305 and HMPREF9592_RS05315 and HMPREF9592_RS05310 and unknown genes.
- 2 Ferrocytochrome C + 2 H+ + 0.5 O2 -> 2 Ferricytochrome c + H2O in the cytosol. cytochrome-c oxidase (2 protons) (EC 1.9.3.1), encoded by HMPREF9592_RS02735 or HMPREF9592_RS02740 or HMPREF9592_RS02795.
- 2 Ferrocytochrome C [cytosol] + 6 H+ [cytosol] + 0.5 O2 [cytosol] -> 2 Ferricytochrome c [cytosol] + H2O [cytosol] + 4 H+ [extracellular space]. cytochrome-c oxidase (H+/e- = 2) (EC 1.9.3.1), encoded by HMPREF9592_RS02740 and unknown gene and HMPREF9592_RS02795 and HMPREF9592_RS02735.
- 2 H+ [cytosol] + 0.5 O2 [cytosol] + Ubiquinol-8 [cytosol] -> H2O [cytosol] + 2 H+ [extracellular space] + Ubiquinone-8 [cytosol]. cytochrome oxidase bd (ubiquinol-8: 2 protons) (EC 1.10.3.14), encoded by 765094.3.699.peg or 765094.3.700_17.peg.
- 2 Fe2+ + H+ + NAD+ <-> 2 Fe3+ + NADH in the cytosol. Fe2 NAD oxidoreductase, encoded by HMPREF9592_RS09250.
- 0.0079397 10-Formyltetrahydrofolate + 0.0079397 2-Demethylmenaquinone 8 + 0.0079397 5-Methyltetrahydrofolate + 0.0079397 acyl carrier protein + 0.0018061 Peptidoglycan polymer (n subunits) + 0.0079397 Adenosylcobalamin + 0.0018061 Anteisoheptadecanoyllipoteichoic acid (n=24), linked, unsubstituted + 0.0018061 Anteisoheptadecanoyllipoteichoic acid (n=24), linked, N-acetyl-D-glucosamine + 0.0018061 Anteisoheptadecanoyllipoteichoic acid (n=24), linked, D-alanine substituted + 0.0018061 Anteisoheptadecanoyllipoteichoic acid (n=24), linked, glucose substituted + 0.26756 L-alanine + 0.0079397 S-Adenosyl-L-methionine + 0.1934 L-arginine + 0.14833 L-asparagine + 0.14833 L-aspartate + 41.2914 ATP + 0.0079397 calcium(2+) + 0.0079397 Chloride + 0.0085871 cardiolipin (tetraoctadecanoyl, n-C18:0) + 0.0085871 cardiolipin (14-methyl-hexadecanoyl, anteiso-C17) + 0.0085871 cardiolipin (15-methyl-hexadecanoyl, iso-C17) + 0.0079397 CoA + 0.0079397 Co2+ + 0.026124 CTP + 0.0079397 Cu2+ + 0.056954 L-cysteine + 0.010721 dATP + 0.016149 dCTP + 0.016149 dGTP + DNA replication + 0.010721 dTTP + 0.0079397 FAD + 0.0079397 Fe2+ + 0.0079397 Fe3+ + 0.261 L-glutamine + 0.261 L-glutamate + 0.40933 Glycine + 0.0018061 glycerol teichoic acid (n=45), linked, unsubstituted + 0.0018061 glycerol teichoic acid (n=45), linked, D-ala substituted + 0.0018061 glycerol teichoic acid (n=45), linked, glucose substituted + 0.0079397 Reduced glutathione + 0.042403 GTP + 41.257 H+ + 0.081948 L-histidine + 0.0018061 Isoheptadecanoyllipoteichoic acid (n=24), linked, unsubstituted + 0.0018061 Isoheptadecanoyllipoteichoic acid (n=24), linked, N-acetyl-D-glucosamine + 0.0018061 Isoheptadecanoyllipoteichoic acid (n=24), linked, D-alanine substituted + 0.0018061 Isoheptadecanoyllipoteichoic acid (n=24), linked, glucose substituted + 0.27043 L-isoleucine + 0.0079397 potassium + 0.34746 L-leucine + 0.3237 L-lysine + 0.1135 L-methionine + 0.0079397 magnesium + 0.0079397 Mn2+ + 0.0079397 Menaquinone 8 + 0.0079397 NAD+ + 0.0079397 NADP+ + 0.0085871 phosphatidylethanolamine (dioctadecanoyl, n-C18:0) + 0.0085871 Phosphatidylethanolamine (14-methyl-hexadecanoyl, anteiso-C17) + 0.0085871 Phosphatidylethanolamine (15-methyl-hexadecanoyl, iso-C17) + 0.0085871 Phosphatidylglycerol (dioctadecanoyl, n-C18:0) + 0.0085871 Phosphatidylglycerol (14-methyl-hexadecanoyl, anteiso-C17) + 0.0085871 Phosphatidylglycerol (15-methyl-hexadecanoyl, iso-C17) + 0.17619 L-phenylalanine + 0.0079397 Protoheme + 0.16103 L-proline + Protein biosynthesis + 0.0079397 Putrescine + 0.0079397 Pyridoxal 5-phosphate + 0.0079397 Ubiquinone-8 + 0.0079397 Riboflavin + RNA transcription + 0.21675 L-serine + 0.0079397 Siroheme + 0.0079397 sulfate + 0.0079397 Spermidine + 0.0018061 Stearoyllipoteichoic acid (n=24), linked, unsubstituted + 0.0018061 Stearoyllipoteichoic acid (n=24), linked, N-acetyl-D-glucosamine + 0.0018061 Stearoyllipoteichoic acid (n=24), linked, D-alanine substituted + 0.0018061 Stearoyllipoteichoic acid (n=24), linked, glucose substituted + 0.0018061 minor teichoic acid (acetylgalactosamine glucose phosphate, n=30) + 0.0079397 5,6,7,8-Tetrahydrofolate + 0.0079397 Thiamine diphosphate + 0.18684 L-threonine + 0.054496 L-tryptophan + 0.11104 L-tyrosine + 0.0018061 Undecaprenyl diphosphate + 0.001806 UDP-D-glucuronate + 0.028225 UTP + 0.30772 L-valine + 0.0079397 Zinc -> 0.0072242 Peptidoglycan polymer (n-1 subunits) + 41.257 ADP + 0.0079397 apoprotein + Produced biomass + 0.0079397 Cobinamide + 0.0079397 5,6-Dimethylbenzimidazole + 45.354 H2O + 41.2491 phosphate + 0.18489 Diphosphate in the cytosol. bio1, no gene assigned.
- H+ + NADH + Riboflavin -> NAD+ + Reduced riboflavin in the cytosol. flavin reductase (NAD) (EC 1.5.1.36, 1.5.1.41), encoded by HMPREF9592_RS01840.
- Hydrogen [cytosol] + 2 H+ [cytosol] + Ubiquinone-8 [cytosol] -> 2 H+ [extracellular space] + Ubiquinol-8 [cytosol]. hydrogenase (ubiquinone-8: 2 protons) (EC 1.12.99.6), encoded by unknown genes and HMPREF9592_RS07795 and unknown genes.
- H+ + NADH + Ubiquinone-8 -> NAD+ + Ubiquinol-8 in the cytosol. NADH dehydrogenase (ubiquinone-8 ) (EC 1.6.5.3), encoded by WP_002516021.1 or WP_002516088.1 or WP_002524672.1 or WP_002516075.1 or HMPREF9592_RS07905 or WP_002522907.1.
- 4.5 H+ [cytosol] + NADH [cytosol] + Ubiquinone-8 [cytosol] -> 3.5 H+ [extracellular space] + NAD+ [cytosol] + Ubiquinol-8 [cytosol]. NADH dehydrogenase (ubiquinone-8 & 3.5 protons) (EC 1.6.5.3), encoded by HMPREF9592_RS10265 and HMPREF9592_RS10285 and HMPREF9592_RS10260 and HMPREF9592_RS10270 and HMPREF9592_RS10320 and HMPREF9592_RS10255 and HMPREF9592_RS10290 and (HMPREF9592_RS10280 or HMPREF9592_RS01110) and (HMPREF9592_RS01100 or HMPREF9592_RS10315) and HMPREF9592_RS10295 and (HMPREF9592_RS07360 or HMPREF9592_RS10305) and HMPREF9592_RS10300 and HMPREF9592_RS10275 and (HMPREF9592_RS10310 or HMPREF9592_RS01105).
- 2 H+ [cytosol] + Nitrate [cytosol] + Ubiquinol-8 [cytosol] -> H2O [cytosol] + 2 H+ [extracellular space] + Nitrite [cytosol] + Ubiquinone-8 [cytosol]. Nitrate reductase (Ubiquinol-8) (EC 1.7.99.4), encoded by 765094.3.1032_3.peg or 765094.3.1033_4.peg or 765094.3.1034_2.peg or 765094.3.1035_1.peg.
- Glycerol 3-phosphate + Chinone <-> Dihydroxyacetone phosphate + Hydroquinone in the cytosol. sn-glycerol 3-phosphate:quinone oxidoreductase, encoded by WP_002545721.1.
- 4 H+ [cytosol] + Menaquinol 8 [cytosol] + 0.5 O2 [cytosol] -> H2O [cytosol] + 4 H+ [extracellular space] + Menaquinone 8 [cytosol]. Cytochrome oxidase, proton pump (Menaquinol) (EC 1.10.3.12), encoded by 765094.3.1800_7.peg or 765094.3.1811_8.peg or 765094.3.1812_6.peg or 765094.3.1813_5.peg.
- H+ + Menaquinone 8 + NADH -> Menaquinol 8 + NAD+ in the cytosol. NADH dehydrogenase (menaquinone-8 & 0 protons) (EC 1.6.5.3), encoded by WP_002516021.1 or HMPREF9592_RS07905 or WP_002522907.1 or WP_002516075.1 or WP_002524672.1 or WP_002516088.1.
- 2 H+ [cytosol] + Menaquinol 8 [cytosol] + 0.5 O2 [cytosol] -> H2O [cytosol] + 2 H+ [extracellular space] + Menaquinone 8 [cytosol]. cytochrome oxidase bd (menaquinol-8: 2 protons) (EC 1.10.3.12), encoded by 765094.3.699.peg or 765094.3.700_17.peg.
- Dimethyl sulfoxide + Menaquinol 8 -> Dimethyl sulfide + H2O + Menaquinone 8 in the cytosol. Dimethyl sulfoxide reductase (Menaquinol 8) (EC 1.8.5.3), encoded by HMPREF9592_RS06240 and unknown gene and HMPREF9592_RS06245.
- Dimethyl sulfoxide [extracellular space] + Menaquinol 8 [cytosol] -> Dimethyl sulfide [extracellular space] + H2O [extracellular space] + Menaquinone 8 [cytosol]. Dimethyl sulfoxide reductase (Menaquinol), encoded by 765094.3.1040_18.peg or 765094.3.1041_16.peg or 765094.3.1042_13.peg or 765094.3.1043_13.peg.
- 2 H+ [cytosol] + Menaquinol 8 [cytosol] + Nitrate [cytosol] -> H2O [cytosol] + 2 H+ [extracellular space] + Menaquinone 8 [cytosol] + Nitrite [cytosol]. Nitrate reductase (Menaquinol-8) (EC 1.7.99.4), encoded by 765094.3.1032_3.peg or 765094.3.1033_4.peg or 765094.3.1034_2.peg or 765094.3.1035_1.peg.
- H+ + Menaquinol 8 + Trimethylamine N-oxide -> H2O + Menaquinone 8 + trimethylamine in the cytosol. Trimethylamine N-oxide reductase (menaquinol 8) (EC 1.6.6.9), encoded by unknown gene and HMPREF9592_RS06240 and HMPREF9592_RS06245.
- 2-Demethylmenaquinol 8 + Dimethyl sulfoxide -> 2-Demethylmenaquinone 8 + Dimethyl sulfide + H2O in the cytosol. Dimethyl sulfoxide reductase (Demethylmenaquinol 8) (EC 1.8.5.3), encoded by HMPREF9592_RS06245 and HMPREF9592_RS06240 and unknown gene.
- 2-Demethylmenaquinone 8 + H+ + NADH -> 2-Demethylmenaquinol 8 + NAD+ in the cytosol. NADH dehydrogenase (demethylmenaquinone-8 & 0 protons) (EC 1.6.5.3), encoded by WP_002516021.1 or WP_002522907.1 or HMPREF9592_RS07905 or WP_002516075.1 or WP_002524672.1 or WP_002516088.1.
- 2-Demethylmenaquinol 8 [cytosol] + Dimethyl sulfoxide [extracellular space] -> 2-Demethylmenaquinone 8 [cytosol] + Dimethyl sulfide [extracellular space] + H2O [extracellular space]. Dimethyl sulfoxide reductase (2-demethylmenaquinone), encoded by 765094.3.1040_18.peg or 765094.3.1041_16.peg or 765094.3.1042_13.peg or 765094.3.1043_13.peg.
- 2-Demethylmenaquinol 8 + H+ + Trimethylamine N-oxide -> 2-Demethylmenaquinone 8 + H2O + trimethylamine in the cytosol. Trimethylamine N-oxide reductase (demethylmenaquinol 8) (EC 1.6.6.9), encoded by HMPREF9592_RS06240 and unknown gene and HMPREF9592_RS06245.